One subsystem of The Consensus Genome-Scale Metabolic Model of Yeast (hongzhonglu/digital_cell_course), a genome-scale metabolic model of Saccharomyces cerevisiae S288C: 78 reactions.

- laurate [endoplasmic reticulum membrane] <=> laurate [lipid particle]. laurate transport, ER membrane-lipid particle, no gene assigned. MetaNetX MNXR135773.
- myristate [endoplasmic reticulum membrane] <=> myristate [lipid particle]. myristate transport, ER membrane-lipid particle, no gene assigned. MetaNetX MNXR128297.
- lignoceric acid [endoplasmic reticulum membrane] <=> lignoceric acid [lipid particle]. lignoceric acid transport, ER membrane-lipid particle, no gene assigned. MetaNetX MNXR128298.
- cerotic acid [endoplasmic reticulum membrane] <=> cerotic acid [lipid particle]. cerotic acid transport, ER membrane-lipid particle, no gene assigned. MetaNetX MNXR136128.
- triglyceride (1-16:0, 2-16:1, 3-16:0) [endoplasmic reticulum membrane] <=> triglyceride (1-16:0, 2-16:1, 3-16:0) [lipid particle]. TAG (1-16:0, 2-16:1, 3-16:0) transport, ER membrane-lipid particle, no gene assigned.
- triglyceride (1-16:0, 2-16:1, 3-16:1) [endoplasmic reticulum membrane] <=> triglyceride (1-16:0, 2-16:1, 3-16:1) [lipid particle]. TAG (1-16:0, 2-16:1, 3-16:1) transport, ER membrane-lipid particle, no gene assigned.
- triglyceride (1-16:0, 2-16:1, 3-18:0) [endoplasmic reticulum membrane] <=> triglyceride (1-16:0, 2-16:1, 3-18:0) [lipid particle]. TAG (1-16:0, 2-16:1, 3-18:0) transport, ER membrane-lipid particle, no gene assigned.
- triglyceride (1-16:0, 2-16:1, 3-18:1) [endoplasmic reticulum membrane] <=> triglyceride (1-16:0, 2-16:1, 3-18:1) [lipid particle]. TAG (1-16:0, 2-16:1, 3-18:1) transport, ER membrane-lipid particle, no gene assigned.
- triglyceride (1-16:1, 2-16:1, 3-16:0) [endoplasmic reticulum membrane] <=> triglyceride (1-16:1, 2-16:1, 3-16:0) [lipid particle]. TAG (1-16:1, 2-16:1, 3-16:0) transport, ER membrane-lipid particle, no gene assigned.
- triglyceride (1-16:1, 2-16:1, 3-16:1) [endoplasmic reticulum membrane] <=> triglyceride (1-16:1, 2-16:1, 3-16:1) [lipid particle]. TAG (1-16:1, 2-16:1, 3-16:1) transport, ER membrane-lipid particle, no gene assigned.
- triglyceride (1-16:1, 2-16:1, 3-18:0) [endoplasmic reticulum membrane] <=> triglyceride (1-16:1, 2-16:1, 3-18:0) [lipid particle]. TAG (1-16:1, 2-16:1, 3-18:0) transport, ER membrane-lipid particle, no gene assigned.
- triglyceride (1-16:1, 2-16:1, 3-18:1) [endoplasmic reticulum membrane] <=> triglyceride (1-16:1, 2-16:1, 3-18:1) [lipid particle]. TAG (1-16:1, 2-16:1, 3-18:1) transport, ER membrane-lipid particle, no gene assigned.
- triglyceride (1-18:0, 2-16:1, 3-16:0) [endoplasmic reticulum membrane] <=> triglyceride (1-18:0, 2-16:1, 3-16:0) [lipid particle]. TAG (1-18:0, 2-16:1, 3-16:0) transport, ER membrane-lipid particle, no gene assigned.
- triglyceride (1-18:0, 2-16:1, 3-16:1) [endoplasmic reticulum membrane] <=> triglyceride (1-18:0, 2-16:1, 3-16:1) [lipid particle]. TAG (1-18:0, 2-16:1, 3-16:1) transport, ER membrane-lipid particle, no gene assigned.
- triglyceride (1-18:0, 2-16:1, 3-18:0) [endoplasmic reticulum membrane] <=> triglyceride (1-18:0, 2-16:1, 3-18:0) [lipid particle]. TAG (1-18:0, 2-16:1, 3-18:0) transport, ER membrane-lipid particle, no gene assigned.
- triglyceride (1-18:0, 2-16:1, 3-18:1) [endoplasmic reticulum membrane] <=> triglyceride (1-18:0, 2-16:1, 3-18:1) [lipid particle]. TAG (1-18:0, 2-16:1, 3-18:1) transport, ER membrane-lipid particle, no gene assigned.
- triglyceride (1-18:1, 2-16:1, 3-16:0) [endoplasmic reticulum membrane] <=> triglyceride (1-18:1, 2-16:1, 3-16:0) [lipid particle]. TAG (1-18:1, 2-16:1, 3-16:0) transport, ER membrane-lipid particle, no gene assigned.
- triglyceride (1-18:1, 2-16:1, 3-16:1) [endoplasmic reticulum membrane] <=> triglyceride (1-18:1, 2-16:1, 3-16:1) [lipid particle]. TAG (1-18:1, 2-16:1, 3-16:1) transport, ER membrane-lipid particle, no gene assigned.
- triglyceride (1-18:1, 2-16:1, 3-18:0) [endoplasmic reticulum membrane] <=> triglyceride (1-18:1, 2-16:1, 3-18:0) [lipid particle]. TAG (1-18:1, 2-16:1, 3-18:0) transport, ER membrane-lipid particle, no gene assigned.
- triglyceride (1-18:1, 2-16:1, 3-18:1) [endoplasmic reticulum membrane] <=> triglyceride (1-18:1, 2-16:1, 3-18:1) [lipid particle]. TAG (1-18:1, 2-16:1, 3-18:1) transport, ER membrane-lipid particle, no gene assigned.
- triglyceride (1-16:0, 2-18:1, 3-16:0) [endoplasmic reticulum membrane] <=> triglyceride (1-16:0, 2-18:1, 3-16:0) [lipid particle]. TAG (1-16:0, 2-18:1, 3-16:0) transport, ER membrane-lipid particle, no gene assigned.
- triglyceride (1-16:0, 2-18:1, 3-16:1) [endoplasmic reticulum membrane] <=> triglyceride (1-16:0, 2-18:1, 3-16:1) [lipid particle]. TAG (1-16:0, 2-18:1, 3-16:1) transport, ER membrane-lipid particle, no gene assigned.
- triglyceride (1-16:0, 2-18:1, 3-18:0) [endoplasmic reticulum membrane] <=> triglyceride (1-16:0, 2-18:1, 3-18:0) [lipid particle]. TAG (1-16:0, 2-18:1, 3-18:0) transport, ER membrane-lipid particle, no gene assigned.
- triglyceride (1-16:0, 2-18:1, 3-18:1) [endoplasmic reticulum membrane] <=> triglyceride (1-16:0, 2-18:1, 3-18:1) [lipid particle]. TAG (1-16:0, 2-18:1, 3-18:1) transport, ER membrane-lipid particle, no gene assigned.
- triglyceride (1-16:1, 2-18:1, 3-16:0) [endoplasmic reticulum membrane] <=> triglyceride (1-16:1, 2-18:1, 3-16:0) [lipid particle]. TAG (1-16:1, 2-18:1, 3-16:0) transport, ER membrane-lipid particle, no gene assigned.
- triglyceride (1-16:1, 2-18:1, 3-16:1) [endoplasmic reticulum membrane] <=> triglyceride (1-16:1, 2-18:1, 3-16:1) [lipid particle]. TAG (1-16:1, 2-18:1, 3-16:1) transport, ER membrane-lipid particle, no gene assigned.
- triglyceride (1-16:1, 2-18:1, 3-18:0) [endoplasmic reticulum membrane] <=> triglyceride (1-16:1, 2-18:1, 3-18:0) [lipid particle]. TAG (1-16:1, 2-18:1, 3-18:0) transport, ER membrane-lipid particle, no gene assigned.
- triglyceride (1-16:1, 2-18:1, 3-18:1) [endoplasmic reticulum membrane] <=> triglyceride (1-16:1, 2-18:1, 3-18:1) [lipid particle]. TAG (1-16:1, 2-18:1, 3-18:1) transport, ER membrane-lipid particle, no gene assigned.
- triglyceride (1-18:0, 2-18:1, 3-16:0) [endoplasmic reticulum membrane] <=> triglyceride (1-18:0, 2-18:1, 3-16:0) [lipid particle]. TAG (1-18:0, 2-18:1, 3-16:0) transport, ER membrane-lipid particle, no gene assigned.
- triglyceride (1-18:0, 2-18:1, 3-16:1) [endoplasmic reticulum membrane] <=> triglyceride (1-18:0, 2-18:1, 3-16:1) [lipid particle]. TAG (1-18:0, 2-18:1, 3-16:1) transport, ER membrane-lipid particle, no gene assigned.
- triglyceride (1-18:0, 2-18:1, 3-18:0) [endoplasmic reticulum membrane] <=> triglyceride (1-18:0, 2-18:1, 3-18:0) [lipid particle]. TAG (1-18:0, 2-18:1, 3-18:0) transport, ER membrane-lipid particle, no gene assigned.
- triglyceride (1-18:0, 2-18:1, 3-18:1) [endoplasmic reticulum membrane] <=> triglyceride (1-18:0, 2-18:1, 3-18:1) [lipid particle]. TAG (1-18:0, 2-18:1, 3-18:1) transport, ER membrane-lipid particle, no gene assigned.
- triglyceride (1-18:1, 2-18:1, 3-16:0) [endoplasmic reticulum membrane] <=> triglyceride (1-18:1, 2-18:1, 3-16:0) [lipid particle]. TAG (1-18:1, 2-18:1, 3-16:0) transport, ER membrane-lipid particle, no gene assigned.
- triglyceride (1-18:1, 2-18:1, 3-16:1) [endoplasmic reticulum membrane] <=> triglyceride (1-18:1, 2-18:1, 3-16:1) [lipid particle]. TAG (1-18:1, 2-18:1, 3-16:1) transport, ER membrane-lipid particle, no gene assigned.
- triglyceride (1-18:1, 2-18:1, 3-18:0) [endoplasmic reticulum membrane] <=> triglyceride (1-18:1, 2-18:1, 3-18:0) [lipid particle]. TAG (1-18:1, 2-18:1, 3-18:0) transport, ER membrane-lipid particle, no gene assigned.
- triglyceride (1-18:1, 2-18:1, 3-18:1) [endoplasmic reticulum membrane] <=> triglyceride (1-18:1, 2-18:1, 3-18:1) [lipid particle]. TAG (1-18:1, 2-18:1, 3-18:1) transport, ER membrane-lipid particle, no gene assigned.
- episterol [endoplasmic reticulum membrane] <=> episterol [lipid particle]. episterol transport, ER membrane-lipid particle, no gene assigned. MetaNetX MNXR97944.
- fecosterol [endoplasmic reticulum membrane] <=> fecosterol [lipid particle]. fecosterol transport, ER membrane-lipid particle, no gene assigned. MetaNetX MNXR99529.
- lanosterol [endoplasmic reticulum membrane] <=> lanosterol [lipid particle]. lanosterol transport, ER membrane-lipid particle, no gene assigned. MetaNetX MNXR101014.
- zymosterol [endoplasmic reticulum membrane] <=> zymosterol [lipid particle]. zymosterol transport, ER membrane-lipid particle, no gene assigned. MetaNetX MNXR105285.
- ergosteryl palmitoleate [endoplasmic reticulum membrane] <=> ergosteryl palmitoleate [lipid particle]. ergosteryl palmitoleate transport, ER membrane-lipid particle, no gene assigned.
- ergosteryl oleate [endoplasmic reticulum membrane] <=> ergosteryl oleate [lipid particle]. ergosteryl oleate transport, ER membrane-lipid particle, no gene assigned.
- episteryl palmitoleate [endoplasmic reticulum membrane] <=> episteryl palmitoleate [lipid particle]. episteryl palmitoleate transport, ER membrane-lipid particle, no gene assigned.
- episteryl oleate [endoplasmic reticulum membrane] <=> episteryl oleate [lipid particle]. episteryl oleate transport, ER membrane-lipid particle, no gene assigned.
- fecosteryl palmitoleate [endoplasmic reticulum membrane] <=> fecosteryl palmitoleate [lipid particle]. fecosteryl palmitoleate transport, ER membrane-lipid particle, no gene assigned.
- fecosteryl oleate [endoplasmic reticulum membrane] <=> fecosteryl oleate [lipid particle]. fecosteryl oleate transport, ER membrane-lipid particle, no gene assigned.
- lanosteryl palmitoleate [endoplasmic reticulum membrane] <=> lanosteryl palmitoleate [lipid particle]. lanosteryl palmitoleate transport, ER membrane-lipid particle, no gene assigned.
- lanosteryl oleate [endoplasmic reticulum membrane] <=> lanosteryl oleate [lipid particle]. lanosteryl oleate transport, ER membrane-lipid particle, no gene assigned.
- zymosteryl palmitoleate [endoplasmic reticulum membrane] <=> zymosteryl palmitoleate [lipid particle]. zymosteryl palmitoleate transport, ER membrane-lipid particle, no gene assigned.
- zymosteryl oleate [endoplasmic reticulum membrane] <=> zymosteryl oleate [lipid particle]. zymosteryl oleate transport, ER membrane-lipid particle, no gene assigned.
- phosphatidylcholine (1-16:0, 2-16:1) [endoplasmic reticulum membrane] <=> phosphatidylcholine (1-16:0, 2-16:1) [lipid particle]. phosphatidylcholine (1-16:0, 2-16:1) transport, ER membrane-lipid particle, no gene assigned.
- phosphatidylcholine (1-16:1, 2-16:1) [endoplasmic reticulum membrane] <=> phosphatidylcholine (1-16:1, 2-16:1) [lipid particle]. phosphatidylcholine (1-16:1, 2-16:1) transport, ER membrane-lipid particle, no gene assigned.
- phosphatidylcholine (1-18:0, 2-16:1) [endoplasmic reticulum membrane] <=> phosphatidylcholine (1-18:0, 2-16:1) [lipid particle]. phosphatidylcholine (1-18:0, 2-16:1) transport, ER membrane-lipid particle, no gene assigned.
- phosphatidylcholine (1-18:1, 2-16:1) [endoplasmic reticulum membrane] <=> phosphatidylcholine (1-18:1, 2-16:1) [lipid particle]. phosphatidylcholine (1-18:1, 2-16:1) transport, ER membrane-lipid particle, no gene assigned.
- phosphatidylcholine (1-16:0, 2-18:1) [endoplasmic reticulum membrane] <=> phosphatidylcholine (1-16:0, 2-18:1) [lipid particle]. phosphatidylcholine (1-16:0, 2-18:1) transport, ER membrane-lipid particle, no gene assigned.
- phosphatidylcholine (1-16:1, 2-18:1) [endoplasmic reticulum membrane] <=> phosphatidylcholine (1-16:1, 2-18:1) [lipid particle]. phosphatidylcholine (1-16:1, 2-18:1) transport, ER membrane-lipid particle, no gene assigned.
- phosphatidylcholine (1-18:0, 2-18:1) [endoplasmic reticulum membrane] <=> phosphatidylcholine (1-18:0, 2-18:1) [lipid particle]. phosphatidylcholine (1-18:0, 2-18:1) transport, ER membrane-lipid particle, no gene assigned.
- phosphatidylcholine (1-18:1, 2-18:1) [endoplasmic reticulum membrane] <=> phosphatidylcholine (1-18:1, 2-18:1) [lipid particle]. phosphatidylcholine (1-18:1, 2-18:1) transport, ER membrane-lipid particle, no gene assigned.
- phosphatidylethanolamine (1-16:0, 2-16:1) [endoplasmic reticulum membrane] <=> phosphatidylethanolamine (1-16:0, 2-16:1) [lipid particle]. phosphatidylethanolamine (1-16:0, 2-16:1) transport, ER membrane-lipid particle, no gene assigned.
- phosphatidylethanolamine (1-16:1, 2-16:1) [endoplasmic reticulum membrane] <=> phosphatidylethanolamine (1-16:1, 2-16:1) [lipid particle]. phosphatidylethanolamine (1-16:1, 2-16:1) transport, ER membrane-lipid particle, no gene assigned.
- phosphatidylethanolamine (1-18:0, 2-16:1) [endoplasmic reticulum membrane] <=> phosphatidylethanolamine (1-18:0, 2-16:1) [lipid particle]. phosphatidylethanolamine (1-18:0, 2-16:1) transport, ER membrane-lipid particle, no gene assigned.
- phosphatidylethanolamine (1-18:1, 2-16:1) [endoplasmic reticulum membrane] <=> phosphatidylethanolamine (1-18:1, 2-16:1) [lipid particle]. phosphatidylethanolamine (1-18:1, 2-16:1) transport, ER membrane-lipid particle, no gene assigned.
- phosphatidylethanolamine (1-16:0, 2-18:1) [endoplasmic reticulum membrane] <=> phosphatidylethanolamine (1-16:0, 2-18:1) [lipid particle]. phosphatidylethanolamine (1-16:0, 2-18:1) transport, ER membrane-lipid particle, no gene assigned.
- phosphatidylethanolamine (1-16:1, 2-18:1) [endoplasmic reticulum membrane] <=> phosphatidylethanolamine (1-16:1, 2-18:1) [lipid particle]. phosphatidylethanolamine (1-16:1, 2-18:1) transport, ER membrane-lipid particle, no gene assigned.
- phosphatidylethanolamine (1-18:0, 2-18:1) [endoplasmic reticulum membrane] <=> phosphatidylethanolamine (1-18:0, 2-18:1) [lipid particle]. phosphatidylethanolamine (1-18:0, 2-18:1) transport, ER membrane-lipid particle, no gene assigned.
- phosphatidylethanolamine (1-18:1, 2-18:1) [endoplasmic reticulum membrane] <=> phosphatidylethanolamine (1-18:1, 2-18:1) [lipid particle]. phosphatidylethanolamine (1-18:1, 2-18:1) transport, ER membrane-lipid particle, no gene assigned.
- 1-acylglycerophosphocholine (16:0) [endoplasmic reticulum membrane] <=> 1-acylglycerophosphocholine (16:0) [lipid particle]. 1-acylglycerophosphocholine (16:0) transport, ER membrane-lipid particle, no gene assigned.
- 1-acylglycerophosphocholine (16:1) [endoplasmic reticulum membrane] <=> 1-acylglycerophosphocholine (16:1) [lipid particle]. 1-acylglycerophosphocholine (16:1) transport, ER membrane-lipid particle, no gene assigned.
- 1-acylglycerophosphocholine (18:0) [endoplasmic reticulum membrane] <=> 1-acylglycerophosphocholine (18:0) [lipid particle]. 1-acylglycerophosphocholine (18:0) transport, ER membrane-lipid particle, no gene assigned.
- 1-acylglycerophosphocholine (18:1) [endoplasmic reticulum membrane] <=> 1-acylglycerophosphocholine (18:1) [lipid particle]. 1-acylglycerophosphocholine (18:1) transport, ER membrane-lipid particle, no gene assigned.
- 1-acylglycerophosphoethanolamine (16:0) [endoplasmic reticulum membrane] <=> 1-acylglycerophosphoethanolamine (16:0) [lipid particle]. 1-acylglycerophosphoethanolamine (16:0) transport, ER membrane-lipid particle, no gene assigned.
- 1-acylglycerophosphoethanolamine (16:1) [endoplasmic reticulum membrane] <=> 1-acylglycerophosphoethanolamine (16:1) [lipid particle]. 1-acylglycerophosphoethanolamine (16:1) transport, ER membrane-lipid particle, no gene assigned.
- 1-acylglycerophosphoethanolamine (18:0) [endoplasmic reticulum membrane] <=> 1-acylglycerophosphoethanolamine (18:0) [lipid particle]. 1-acylglycerophosphoethanolamine (18:0) transport, ER membrane-lipid particle, no gene assigned.
- 1-acylglycerophosphoethanolamine (18:1) [endoplasmic reticulum membrane] <=> 1-acylglycerophosphoethanolamine (18:1) [lipid particle]. 1-acylglycerophosphoethanolamine (18:1) transport, ER membrane-lipid particle, no gene assigned.
- phosphatidate (1-16:0, 2-18:1) [lipid particle] <=> phosphatidate (1-16:0, 2-18:1) [endoplasmic reticulum membrane]. phosphatidate (1-16:0, 2-18:1) transport, lipid particle-ER membrane, no gene assigned.
- phosphatidate (1-16:1, 2-18:1) [lipid particle] <=> phosphatidate (1-16:1, 2-18:1) [endoplasmic reticulum membrane]. phosphatidate (1-16:1, 2-18:1) transport, lipid particle-ER membrane, no gene assigned.
- phosphatidate (1-18:0, 2-18:1) [lipid particle] <=> phosphatidate (1-18:0, 2-18:1) [endoplasmic reticulum membrane]. phosphatidate (1-18:0, 2-18:1) transport, lipid particle-ER membrane, no gene assigned.
- phosphatidate (1-18:1, 2-18:1) [lipid particle] <=> phosphatidate (1-18:1, 2-18:1) [endoplasmic reticulum membrane]. phosphatidate (1-18:1, 2-18:1) transport, lipid particle-ER membrane, no gene assigned.

Subsystem: Transport [erm, lp]